Purine metabolism in Verrucomicrobia bacterium CIM:MAG 792 1 (metagenomic species pangenome msp_1182)
Subsystem of Gut microbiome atlas model msp_1182, a genome-scale metabolic model of Verrucomicrobia bacterium CIM:MAG 792 1 (metagenomic species pangenome msp_1182). It holds 54 reactions.
The model file names no subsystems; reactions are grouped by the subsystem or pathway that their identifiers have in BiGG, VMH, KEGG or MetaCyc, so a group may be only a fragment of its pathway.

- H2O + ATP → ADP + Phosphate + H+ in the cytosol. ATP phosphohydrolase (protein-secreting) (EC 3.6.1.3, 3.6.1.5, 3.6.1.8, 3.6.1.15, 3.6.3.1, 3.6.3.2, 3.6.3.3, 3.6.3.4, 3.6.3.5, 3.6.3.6, 3.6.3.7, 3.6.3.8, 3.6.3.9, 3.6.3.10, 3.6.3.11, 3.6.3.12, 3.6.3.14, 3.6.3.15, 3.6.3.16, 3.6.3.17, 3.6.3.18, 3.6.3.19, 3.6.3.20, 3.6.3.21, 3.6.3.22, 3.6.3.23, 3.6.3.24, 3.6.3.25, 3.6.3.26, 3.6.3.27, 3.6.3.28, 3.6.3.29, 3.6.3.30, 3.6.3.31, 3.6.3.32, 3.6.3.33, 3.6.3.34, 3.6.3.35, 3.6.3.36, 3.6.3.37, 3.6.3.38, 3.6.3.39, 3.6.3.40, 3.6.3.41, 3.6.3.42, 3.6.3.43, 3.6.3.44, 3.6.3.46, 3.6.3.47, 3.6.3.48, 3.6.3.49, 3.6.3.50, 3.6.3.51, 3.6.3.52, 3.6.3.53, 3.6.4.1, 3.6.4.2, 3.6.4.3, 3.6.4.4, 3.6.4.5, 3.6.4.6, 3.6.4.7, 3.6.4.8, 3.6.4.9, 3.6.4.10, 3.6.4.11, 3.6.1.-), no gene assigned.
- ATP → PPi + cAMP in the cytosol. ATP pyrophosphate-lyase (cyclizing) (EC 4.6.1.1), no gene assigned.
- ATP + AMP ⇌ 2 ADP in the cytosol. ATP:AMP phosphotransferase (EC 2.7.4.3), no gene assigned.
- H2O + AMP ⇌ ribose-5-phosphate + Adenine in the cytosol. AMP phosphoribohydrolase (EC 3.2.2.4), no gene assigned.
- PRPP + Adenine → PPi + AMP in the cytosol. AMP:pyrophosphate phosphoribosyltransferase (EC 2.4.2.7, 2.4.2.8), no gene assigned.
- Phosphate + H+ + Adenosine ⇌ Adenine + Ribose 1-phosphate in the cytosol. Adenosine:orthophosphate ribosyltransferase (EC 2.4.2.1), no gene assigned.
- Phosphate + H+ + Deoxyadenosine ⇌ Adenine + deoxyribose-1-phosphate in the cytosol. Deoxyadenosine:orthophosphate ribosyltransferase (EC 2.4.2.1, 2.4.2.4), no gene assigned.
- Phosphate + H+ + Deoxyguanosine ⇌ Guanine + deoxyribose-1-phosphate in the cytosol. Deoxyguanosine:orthophosphate ribosyltransferase (EC 2.4.2.1, 2.4.2.4), no gene assigned.
- PRPP + Guanine → PPi + GMP in the cytosol. GMP:pyrophosphate phosphoribosyltransferase (EC 2.4.2.7, 2.4.2.8, 2.4.2.22), no gene assigned.
- ATP + GMP ⇌ ADP + GDP in the cytosol. ATP:(d)GMP phosphotransferase (EC 2.7.4.8), no gene assigned.
- H2O + GMP → Phosphate + H+ + Guanosine in the cytosol. Guanosine 5'-monophosphate phosphohydrolase (EC 3.1.3.5, 3.1.3.5), no gene assigned.
- Phosphate + H+ + Guanosine ⇌ Guanine + Ribose 1-phosphate in the cytosol. guanosine:orthophosphate ribosyltransferase (EC 2.4.2.1, 2.4.2.15), no gene assigned.
- Phosphate + H+ + Inosine ⇌ HYXN + Ribose 1-phosphate in the cytosol. inosine:orthophosphate ribosyltransferase (EC 2.4.2.1, 2.4.2.15), no gene assigned.
- PRPP + HYXN → PPi + IMP in the cytosol. IMP:pyrophosphate phosphoribosyltransferase (EC 2.4.2.8), no gene assigned.
- H2O + IMP ⇌ FAICAR in the cytosol. IMP 1,2-hydrolase (decyclizing) (EC 3.5.4.10), no gene assigned.
- H2O + NAD + IMP ⇌ NADH + H+ + XMP in the cytosol. IMP:NAD+ oxidoreductase (EC 1.1.1.205), no gene assigned.
- ATP + NH3 + XMP ⇌ PPi + AMP + H+ + GMP in the cytosol. Xanthosine-5'-phosphate:ammonia ligase (AMP-forming) (EC 6.3.4.1, 6.3.5.2), no gene assigned.
- H2O + ATP + L-Glutamine + XMP → PPi + AMP + L-Glutamate + H+ + GMP in the cytosol. Xanthosine-5'-phosphate:L-glutamine amido-ligase (AMP-forming) (EC 6.3.5.2), no gene assigned.
- GTP + L-Aspartate + IMP ⇌ Phosphate + GDP + 2 H+ + Adenylosuccinate in the cytosol. IMP:L-aspartate ligase (GDP-forming) (EC 6.3.4.4), no gene assigned.
- Adenylosuccinate ⇌ AMP + Fumarate in the cytosol. N6-(1,2-Dicarboxyethyl)AMP AMP-lyase (EC 4.3.2.2), no gene assigned.
- SAICAR ⇌ Fumarate + AICAR in the cytosol. 1-(5'-Phosphoribosyl)-5-amino-4-(N-succinocarboxamide)-imidazole (EC 4.3.2.2), no gene assigned.
- 10-Formyltetrahydrofolate + AICAR → Tetrahydrofolate + FAICAR in the cytosol. 10-Formyltetrahydrofolate:5'-phosphoribosyl-5-amino-4- (EC 2.1.2.3), no gene assigned.
- Phosphate + H+ + Deoxyinosine ⇌ HYXN + deoxyribose-1-phosphate in the cytosol. Deoxyinosine:orthophosphate ribosyltransferase (EC 2.4.2.1, 2.4.2.4), no gene assigned.
- Phosphate + H+ + Xanthosine ⇌ XAN + Ribose 1-phosphate in the cytosol. Xanthosine:orthophosphate ribosyltransferase (EC 2.4.2.1), no gene assigned.
- PRPP + XAN → PPi + XMP in the cytosol. XMP:pyrophosphate phosphoribosyltransferase (EC 2.4.2.22, 2.4.2.8), no gene assigned.
- ATP + Adenosine → ADP + AMP in the cytosol. ATP:adenosine 5'-phosphotransferase (EC 2.7.1.20, 2.7.1.74), no gene assigned.
- ATP + GDP ⇌ ADP + GTP in the cytosol. ATP:nucleoside-diphosphate phosphatransferase (EC 2.7.4.6), no gene assigned.
- ATP + NDP ⇌ ADP + NTP in the cytosol. ATP:nucleoside-diphosphate phosphatransferase (EC 2.7.4.6), no gene assigned.
- H2O + GTP → PPi + GMP in the cytosol. Guanosine 5'-triphosphate pyrophosphohydrolase (EC 3.6.1.8, 3.6.1.19), no gene assigned.
- ATP + GTP → AMP + Guanosine 5'-triphosphate,3'-diphosphate in the cytosol. ATP:GTP 3'-pyrophosphotransferase (EC 2.7.6.5), no gene assigned.
- GDP + Phosphoenolpyruvate → Pyruvate + GTP in the cytosol. GTP:pyruvate O2-phosphotransferase (EC 2.7.1.40), no gene assigned.
- GTP → PPi + cGMP in the cytosol. GTP pyrophosphate-lyase (cyclizing) (EC 4.6.1.1, 4.6.1.2), no gene assigned.
- ATP + IDP ⇌ ADP + ITP in the cytosol. ATP:nucleoside-diphosphate phosphatransferase (EC 2.7.4.6), no gene assigned.
- H2O + ITP → PPi + IMP in the cytosol. Inosine 5'-triphosphate pyrophosphohydrolase (EC 3.6.1.8, 3.6.1.19), no gene assigned.
- Ureidoglycolate → Glyoxalate + Urea in the cytosol. (-)-Ureidoglycolate urea-lyase (EC 4.3.2.3), no gene assigned.
- H2O + L-Glutamine + PRPP → PPi + L-Glutamate + 5-Phosphoribosylamine in the cytosol. 5-Phosphoribosylamine:pyrophosphate phosphoribosyltransferase (EC 2.4.2.14), no gene assigned.
- ATP + Glycine + 5-Phosphoribosylamine → ADP + Phosphate + H+ + GAR in the cytosol. 5-Phospho-D-ribosylamine:glycine ligase (ADP-forming) (EC 6.3.4.13), no gene assigned.
- 10-Formyltetrahydrofolate + GAR → H+ + Tetrahydrofolate + N-Formyl-GAR in the cytosol. 10-Formyltetrahydrofolate:5'-phosphoribosylglycinamide (EC 2.1.2.2), no gene assigned.
- H2O + ATP + L-Glutamine + N-Formyl-GAR → ADP + Phosphate + L-Glutamate + H+ + 5'-Phosphoribosylformylglycinamidine in the cytosol. 5'-Phosphoribosylformylglycinamide:L-glutamine amido-ligase (EC 6.3.5.3), no gene assigned.
- ATP + 5'-Phosphoribosylformylglycinamidine ⇌ ADP + Phosphate + H+ + AIR in the cytosol. 2-(Formamido)-N1-(5-phosphoribosyl)acetamidine cyclo-ligase (EC 6.3.3.1), no gene assigned.
- ATP + APS → Sulfate + H+ + AppppA in the cytosol. APS:ATP adenylyltransferase (EC 2.7.7.53), no gene assigned.
- Phosphate + H+ + AppppA → ATP + ADP in the cytosol. ADP:ATP adenylyltransferase (EC 2.7.7.53), no gene assigned.
- H+ + Deoxyguanosine + Triphosphate → H2O + dGTP in the cytosol. dGTP triphosphohydrolase (EC 3.1.5.1), no gene assigned.
- H2O + dGTP → PPi + dGMP in the cytosol. 2'-Deoxyguanosine 5'-triphosphate pyrophosphohydrolase (EC 3.6.1.19), no gene assigned.
- ATP + dGMP ⇌ ADP + dGDP in the cytosol. ATP:(d)GMP phosphotransferase (EC 2.7.4.12, 2.7.4.8), no gene assigned.
- ATP + dGDP ⇌ ADP + dGTP in the cytosol. ATP:nucleoside-diphosphate phosphatransferase (EC 2.7.4.6), no gene assigned.
- Phosphoenolpyruvate + dGDP → Pyruvate + dGTP in the cytosol. dATP:pyruvate O2-phosphotransferase (EC 2.7.1.40), no gene assigned.
- H2O + XTP → PPi + XMP in the cytosol. XTP pyrophosphohydrolase (EC 3.6.1.19), no gene assigned.
- ATP + dIDP ⇌ ADP + dITP in the cytosol. ATP:nucleoside-diphosphate phosphatransferase (EC 2.7.4.6), no gene assigned.
- H2O + dITP → PPi + dIMP in the cytosol. 2'-Deoxyinosine-5'-triphosphate pyrophosphohydrolase (EC 3.6.1.19), no gene assigned.
- PRPP + 5-Amino-4-imidazolecarboxyamide → PPi + AICAR in the cytosol. 1-(5'-Phosphoribosyl)-5-amino-4-imidazolecarboxamide:pyrophosphate (EC 2.4.2.7), no gene assigned.
- ATP + L-Aspartate + 5'-Phosphoribosyl-4-carboxy-5-aminoimidazole → ADP + Phosphate + 2 H+ + SAICAR in the cytosol. 1-(5-Phosphoribosyl)-5-amino-4-carboxyimidazole:L-aspartate ligase (EC 6.3.2.6), no gene assigned.
- GDP + trdrd → H2O + dGDP + trdox in the cytosol. Ribonucleotide reductase: GDP (EC 1.17.4.1), no gene assigned.
- GTP + trdrd → H2O + dGTP + trdox in the cytosol. Ribonucleotide reductase: GTP (EC 1.17.4.2), no gene assigned.